Cardiolipin Biosynthesis CL(10:0/i-16:0/i-16:0/25:0) (SMP0181804, PW183496)

Organism: Homo sapiens
Category: Metabolic

Summary
Cardiolipin (CL) is an important component of the inner mitochondrial membrane where it constitutes about 20% of the total lipid composition. It is essential for the optimal function of numerous enzymes that are involved in mitochondrial energy metabolism (Wikipedia). Cardiolipin biosynthesis occurs mainly in the mitochondria, but there also exists an alternative synthesis route for CDP-diacylglycerol that takes place in the endoplasmic reticulum. This second route may supplement this pathway. All membrane-localized enzymes are coloured dark green in the image. First, dihydroxyacetone phosphate (or glycerone phosphate) from glycolysis is used by the cytosolic enzyme glycerol-3-phosphate dehydrogenase [NAD(+)] to synthesize sn-glycerol 3-phosphate. Second, the mitochondrial outer membrane enzyme glycerol-3-phosphate acyltransferase esterifies an acyl-group to the sn-1 position of sn-glycerol 3-phosphate to form 1-acyl-sn-glycerol 3-phosphate (lysophosphatidic acid or LPA). Third, the enzyme 1-acyl-sn-glycerol-3-phosphate acyltransferase converts LPA into phosphatidic acid (PA or 1,2-diacyl-sn-glycerol 3-phosphate) by esterifying an acyl-group to the sn-2 position of the glycerol backbone. PA is then transferred to the inner mitochondrial membrane to continue cardiolipin synthesis. Fourth, magnesium-dependent phosphatidate cytidylyltransferase catalyzes the conversion of PA into CDP-diacylglycerol. Fifth, CDP-diacylglycerol--glycerol-3-phosphate 3-phosphatidyltransferase synthesizes phosphatidylglycerophosphate (PGP). Sixth, phosphatidylglycerophosphatase and protein-tyrosine phosphatase dephosphorylates PGP to form phosphatidylglycerol (PG). Last, cardiolipin synthase catalyzes the synthesis of cardiolipin by transferring a phosphatidyl group from a second CDP-diacylglycerol to PG. It requires a divalent metal cation cofactor.

References
PMID 16678169, PMID 21173190, PMID 22409430, PMID 18238778, PMID 16460752, PMID 24549054, PMID 7772607, PMID 14702039, PMID 17974005